One subsystem of AGORA 1.03 Butyrivibrio crossotus DSM 2876, a genome-scale metabolic model of Butyrivibrio crossotus DSM 2876: 3 reactions and 3 genes.

- 2-Oxobutanoate + CoA -> Formate + Propanoyl-CoA in the cytosol. 2-Oxobutanoate formate lyase (EC 2.3.1, 2.3.1.54), encoded by 511680.4.peg.1758.
- phosphate + Propanoyl-CoA -> CoA + Propanoyl phosphate in the cytosol. Phosphate acetyltransferase (EC 2.3.1.222, 2.3.1.8), encoded by 511680.4.peg.48.
- ADP + Propanoyl phosphate <-> ATP + propionate in the cytosol. Propionate kinase (EC 2.7.2.15), encoded by 511680.4.peg.47.

Subsystem: Propanoate metabolism